iCZ870_CGXII (zhangxinyuya/ecCZ870): Reactions with no subsystem (part 2 of 2)
Organism: an organism or community that the file does not name
239 reactions and 223 genes.

121. biomass module
   Glucose-1-phosphate + H+ + UTP → PPi + UDP-galactose  (cytosol)

122. 1,4-alpha-glucan-branching enzyme
   Phosphate + Glycogen ⇌ Glucose-1-phosphate + glycogen(n-1)  (cytosol)
   Genes: CEY17_RS06735 or malP

123. ATP:anthranilate N-adenylyltransferase, EC 2.7.7.55
   ATP + Anthranilate ⇌ PPi + H+ + N-Adenylylanthranilate  (cytosol)
   Genes: CEY17_RS10100

124. Malonyl-CoA:anthranilate N-malonyltransferase, EC 2.3.1.113
   Malonyl-CoA + Anthranilate → CoA + N-Malonylanthranilate  (cytosol)
   Genes: dapD or CEY17_RS06075

125. Cystathionine L-homocysteine-lyase (deaminating), EC 4.4.1.8
   H2O + Cystathionine → NH3 + Pyruvate + Homocysteine  (cytosol)
   Genes: CEY17_RS11335

126. pyruvic (cytochrome b1) dehydrogenase
   H2O + Pyruvate + Menaquinone 8 → CO2 + Acetate + Menaquinol 8  (cytosol)
   Genes: CEY17_RS13335

127. FADH2 dehydrogenase
   FADH2 + Menaquinone 8 ⇌ Menaquinol 8 + FAD  (cytosol)
   Genes: CEY17_RS15665 or CEY17_RS00360

128. side reaction of cystathionine-γ-synthase
   O-Acetyl-L-homoserine + Homocysteine → (2S,2'S)-4,4'-sulfanediylbis(2-azaniumylbutanoate) + Acetate + H+  (cytosol)
   Genes: CEY17_RS12390

129. side reaction of cystathionine-β-lyase
   (2S,2'S)-4,4'-sulfanediylbis(2-azaniumylbutanoate) + H2O → NH3 + 2-Oxobutyrate + Homocysteine  (cytosol)
   Genes: CEY17_RS11335

130. (R)-Mevalonate:NAD+ oxidoreductase, EC 1.1.1.32
   NADH + H+ + Mevaldate → NAD + Mevalonic acid  (cytosol)
   Genes: adhP

131. N-D-ribosylpurine ribohydrolase, EC 3.2.2.1
   H2O + Nebularine ⇌ D-Ribose + Purine  (cytosol)
   Genes: CEY17_RS14465

132. D-ribose aldose-ketose-isomerase, EC 5.3.1.20
   D-Ribose ⇌ D-Ribulose  (cytosol)
   Genes: CEY17_RS11900

133. ATP:erythritol 4-phosphotransferase, EC 2.7.1.27
   ATP + Phycite ⇌ ADP + D-Erythritol 4-phosphate + H+  (cytosol)
   Genes: glpK

134. 5beta-Cholestan-3-one:NADP+ 4,5-oxidoreductase, EC 1.3.1.3
   NADP + Coprostan-3-one ⇌ NADPH + H+ + Cholestenone  (cytosol)
   Genes: CEY17_RS15880

135. 1-Octanol:NAD+ oxidoreductase, EC 1.1.1.73
   NAD + 1-Octanol ⇌ NADH + H+ + 1-Octanal  (cytosol)
   Genes: adhP

136. 2-Propyn-1-al:NAD+ oxidoreductase, EC 1.2.1.3
   H2O + NAD + 2-Propyn-1-al → NADH + 2 H+ + Propynoate  (cytosol)
   Genes: CEY17_RS03050 or CEY17_RS13620

137. (S,S)-Butane-2,3-diol:NAD+ oxidoreductase
   NAD + (S,S)-2,3-Butanediol ⇌ NADH + H+ + (S)-Acetoin  (cytosol)
   Genes: CEY17_RS13645

138. rxn02687, EC 1.1.1.379
   NAD + (R)-Mandelate ⇌ NADH + H+ + Benzoylformate  (cytosol)

139. ATP:sedoheptulose 1-phosphotransferase, EC 2.7.1.3
   ATP + Volemulose ⇌ ADP + Sedoheptulose 1-phosphate + H+  (cytosol)
   Genes: coaA

140. S-Methyl-3-phospho-1-thio-D-glycerate phosphohydrolase, EC 3.1.3.14
   H2O + S-Methyl-3-phospho-1-thio-D-glycerate ⇌ Phosphate + S-Methyl-1-thio-D-glycerate  (cytosol)
   Genes: CEY17_RS10980

141. rxn03282, EC 1.1.1.1
   NAD + 5beta-Cholestane-3alpha,7alpha,26-triol ⇌ NADH + H+ + 3alpha,7alpha-Dihydroxy-5beta-cholestan-26-al  (cytosol)
   Genes: adhP or fudC

142. 3alpha,7alpha-Dihydroxy-5beta-cholestan-26-al:NAD+ oxidoreductase, EC 1.2.1.3
   H2O + NAD + 3alpha,7alpha-Dihydroxy-5beta-cholestan-26-al → NADH + 2 H+ + 3alpha,7alpha-Dihydroxy-5beta-cholestanate  (cytosol)
   Genes: CEY17_RS03050 or CEY17_RS13620

143. Biuret amidohydrolase, EC 3.5.1.84
   H2O + H+ + Biuret → CO2 + NH3 + Urea  (cytosol)
   Genes: def or CEY17_RS13980

144. ATP:5-dehydro-2-deoxy-D-gluconate 6-phosphotransferase
   ATP + DKH → ADP + H+ + DKHP  (cytosol)
   Genes: iolC and iolB

145. rxn04132
   H2O + 5-Hydroxyisourate → CO2 + (R)-Allantoin  (cytosol)

146. NADH:oxygen oxidoreductase, EC 1.6.3.1
   NADH + O2 + H+ → NAD + H2O2  (cytosol)
   Genes: CEY17_RS01935

147. benzoate,NADH:oxygen oxidoreductase (1,2-hydroxylating),1.14.12.10
   NADH + O2 + H+ + Benzoate → NAD + 1,2-Dihydroxycyclohexa-3,5-diene-1-carboxylate  (cytosol)
   Genes: benA and benB and benC

148. 5'-ribonucleotide phosphohydrolase, EC 3.1.3.31
   H2O + 5'-Ribonucleotide → Phosphate + Ribonucleoside  (cytosol)
   Genes: CEY17_RS01900

149. FACOAL140(ISO), EC 6.2.1.3
   ATP + CoA + fa1 → PPi + AMP + fa1coa  (cytosol)
   Genes: CEY17_RS01670 or CEY17_RS11270 or CEY17_RS02280

150. FACOAL150(anteiso), EC 6.2.1.3
   ATP + CoA + fa4 → PPi + AMP + fa4coa  (cytosol)
   Genes: CEY17_RS11270 or CEY17_RS01670 or CEY17_RS02280

151. FACOAL150(ISO), EC 6.2.1.3
   ATP + CoA + fa3 → PPi + AMP + fa3coa  (cytosol)
   Genes: CEY17_RS01670 or CEY17_RS11270 or CEY17_RS02280

152. FACOAL160(ISO), EC 6.2.1.3
   ATP + CoA + fa6 → PPi + AMP + fa6coa  (cytosol)
   Genes: CEY17_RS02280 or CEY17_RS11270 or CEY17_RS01670

153. FACOAL170(anteiso), EC 6.2.1.3
   ATP + CoA + fa12 → PPi + AMP + fa12coa  (cytosol)
   Genes: CEY17_RS02280 or CEY17_RS11270 or CEY17_RS01670

154. FACOAL170(ISO), EC 6.2.1.3
   ATP + CoA + fa11 → PPi + AMP + fa11coa  (cytosol)
   Genes: CEY17_RS11270 or CEY17_RS01670 or CEY17_RS02280

155. ATP:nucleoside-phosphate phosphotransferase, EC 2.7.4.4
   ATP + Nucleoside phosphate ⇌ ADP + NDP  (cytosol)
   Genes: gmk

156. NDP-glucose:3-phospho-D-glycerate 2-alpha-D-glucosyltransferase, EC 2.4.1.266
   3-Phosphoglycerate + NDP-glucose ⇌ NDP + (2R)-2-(alpha-D-Glucopyranosyloxy)-3-(phosphonooxy)propanoate  (cytosol)
   Genes: CEY17_RS06095

157. Acyl phosphate phosphohydrolase, EC 3.6.1.7
   H2O + Acyl phosphate → Phosphate + Carboxylic acid + H+  (cytosol)
   Genes: CEY17_RS10140

158. 3-Acylpyruvate acylhydrolase, EC 3.7.1.5
   H2O + 3-Acylpyruvate → Pyruvate + Carboxylic acid + H+  (cytosol)
   Genes: CEY17_RS15710

159. Secondary_alcohol:NAD+ oxidoreductase, EC 1.1.1.1
   NAD + Secondary alcohol ⇌ NADH + H+ + Ketone  (cytosol)
   Genes: adhP or fudC

160. phosphate-monoester phosphohydrolase, EC 3.1.3.1
   H2O + Phosphate monoester → Phosphate + Alcohol + H+  (cytosol)
   Genes: CEY17_RS11105 or CEY17_RS12445

161. 2-Oxoaldehyde:NAD+ 2-oxidoreductase, EC 1.2.1.23
   H2O + NAD + 2-Oxoaldehyde ⇌ NADH + 2 H+ + 2-Oxo acid  (cytosol)
   Genes: CEY17_RS02545

162. Stearoyl-CoA:malonyl-CoA C-acyltransferase (decarboxylating, oxoacyl- and enoyl-reducing), EC 2.3.1.119
   2 NADH + 3 H+ + Malonyl-CoA + strcoa → H2O + 2 NAD + CoA + CO2 + Icosanoyl-CoA  (cytosol)
   Genes: CEY17_RS14680

163. Stearoyl-CoA:malonyl-CoA C-acyltransferase (decarboxylating, oxoacyl- and enoyl-reducing), EC 2.3.1.119
   2 NADPH + 3 H+ + Malonyl-CoA + strcoa → H2O + 2 NADP + CoA + CO2 + Icosanoyl-CoA  (cytosol)
   Genes: CEY17_RS14680

164. Protein-tyrosine-phosphate phosphohydrolase, EC 3.1.3.48
   H2O + Protein tyrosine phosphate → Phosphate + Protein tyrosine  (cytosol)
   Genes: CEY17_RS10985

165. ATP:protein-L-histidine N(pi)-phosphotransferase, EC 2.7.13.1
   ATP + Protein histidine ⇌ ADP + H+ + Protein N-pros-phosphohistidine  (cytosol)
   Genes: CEY17_RS14055

166. S-Adenosyl-L-methionine:tRNA-uridine 3-(3-amino-3-carboxypropyl)transferase, EC 2.5.1.25
   S-Adenosyl-L-methionine + tRNA uridine ⇌ H+ + 5-Methylthioadenosine + tRNA 3-(3-amino-3-carboxypropyl)-uridine  (cytosol)
   Genes: CEY17_RS03470 or idsA

167. S-Adenosyl-L-methionine:unsaturated-phospholipid methyltransferase (methenylating), EC 2.1.1.16
   S-Adenosyl-L-methionine + Phospholipid olefinic fatty acid ⇌ S-Adenosyl-homocysteine + H+ + Phospholipid methylene fatty acid  (cytosol)
   Genes: CEY17_RS02665

168. S-Adenosyl-L-methionine:unsaturated-phospholipid methyltransferase (cyclizing), EC 2.1.1.79
   S-Adenosyl-L-methionine + Phospholipid olefinic fatty acid → S-Adenosyl-homocysteine + H+ + Phospholipid cyclopropane fatty acid  (cytosol)
   Genes: CEY17_RS03205 or CEY17_RS07870

169. NADH:(quinone-acceptor) oxidoreductase, EC 1.6.5.2
   NADH + H+ + Vitamin K → NAD + Reduced Vitamin K  (cytosol)
   Genes: CEY17_RS03775 or CEY17_RS07390

170. Deoxylimonate A-ring-lactonohydrolase, EC 3.1.1.46
   H2O + Deoxylimonate ⇌ H+ + Deoxylimononic acid D-ring-lactone  (cytosol)
   Genes: CEY17_RS09515 or CEY17_RS13120

171. protein-dithiol:NADP+ oxidoreductase, EC 1.8.1.8
   NADP + Protein dithiol ⇌ NADPH + H+ + Protein disulfide  (cytosol)

172. S-(2-Hydroxyacyl)glutathione hydrolase, EC 3.1.2.6
   H2O + S-(2-Hydroxyacyl)glutathione → GSH + H+ + 2-Hydroxy carboxylate  (cytosol)
   Genes: CEY17_RS00390 or CEY17_RS07075 or CEY17_RS08795

173. Aminoacyl-tRNA aminoacylhydrolase, EC 3.1.1.29
   H2O + N-Substituted aminoacyl-tRNA ⇌ H+ + tRNA + N-Substituted amino acid  (cytosol)
   Genes: pth or pth

174. Biotin:apo-[acetyl-CoA:carbondioxide ligase (ADP-forming)] ligase (AMP-forming), EC 6.3.4.15
   ATP + BIOT + Apo-[acetyl-CoA carboxylase] → PPi + AMP + 2 H+ + Holo-[acetyl-CoA carboxylase]  (cytosol)
   Genes: CEY17_RS03880

175. UTP:[protein-PII] uridylyltransferase, EC 2.7.7.59
   UTP + [Protein-PII] → PPi + H+ + Uridylyl-[protein-PII]  (cytosol)
   Genes: CEY17_RS10100

176. Formyl-L-methionyl peptide amidohydrolase, EC 3.5.1.88
   H2O + Formyl-L-methionyl peptide ⇌ Formate + Methionyl peptide  (cytosol)
   Genes: def or CEY17_RS13980

177. Formyl-L-methionyl peptide amidohydrolase, EC 3.5.1.88
   H2O + (2S)-2-(formylamino)-4-(methylthio)butanoyl ⇌ Formate + (2S)-2-ammonio-4-(methylsulfanyl)butanoyl  (cytosol)
   Genes: def or CEY17_RS13980

178. trans-ferulate:CoASH ligase (ATP-hydrolysing),6.2.1.34
   ATP + CoA + Ferulate → Feruloyl-CoA + AMP + PPi  (cytosol)
   Genes: CEY17_RS02280

179. rxn07056, EC 3.5.1.1
   H2O + Amide → NH3 + Carboxylic acid  (cytosol)
   Genes: CEY17_RS00570 and CEY17_RS00575 and ureC and pdxT and CEY17_RS09325 and CEY17_RS10510 and CEY17_RS12610 and CEY17_RS12645 and purQ

180. NADH:quinone oxidoreductase, EC 1.6.5.2
   NADH + H+ + Chinone → NAD + Quinol  (cytosol)
   Genes: CEY17_RS03775 or CEY17_RS07390 or CEY17_RS07865

181. L-Lactate dehydrogenase (menaquinone), EC 1.1.2.3
   L-Lactate + Menaquinone 8 → Pyruvate + Menaquinol 8  (cytosol)
   Genes: CEY17_RS14835 or lldD

182. Phosphonate hydrogenase (periplasm)
   H2O + Phosphonate ⇌ Phosphate + H+ + H2  (cytosol)

183. carbon monoxide dehydrogenase complex, EC 1.2.99.-
   H2O + CO ⇌ CO2 + H+ + H2  (cytosol)

184. Maltodextrin glucosidase (dextrin)
   5 H2O + Dextrin ⇌ 6 D-Glucose  (cytosol)

185. isotetradecanoyl-phosphatidate cytidylyltransferase, EC 2.7.7.41
   CTP + 1,2-diisotetradecanoyl-sn-glycerol 3-phosphate ⇌ PPi + H+ + CDP-1,2-diisotetradecanoylglycerol  (cytosol)
   Genes: CEY17_RS09600

186. isopentadecanoyl-phosphatidate cytidylyltransferase, EC 2.7.7.41
   CTP + 1,2-diisopentadecanoyl-sn-glycerol 3-phosphate ⇌ PPi + H+ + CDP-1,2-diisopentadecanoylglycerol  (cytosol)
   Genes: CEY17_RS09600

187. anteisopentadecanoyl-phosphatidate cytidylyltransferase, EC 2.7.7.41
   CTP + 1,2-dianteisopentadecanoyl-sn-glycerol 3-phosphate ⇌ PPi + H+ + CDP-1,2-dianteisopentadecanoylglycerol  (cytosol)
   Genes: CEY17_RS09600

188. isohexadecanoyl-phosphatidate cytidylyltransferase, EC 2.7.7.41
   CTP + 1,2-diisohexadecanoyl-sn-glycerol 3-phosphate ⇌ PPi + H+ + CDP-1,2-diisohexadecanoylglycerol  (cytosol)
   Genes: CEY17_RS09600

189. S-Adenosyl-L-methionine:tRNA (guanine-N7-)-methyltransferase, EC 2.1.1.33
   S-Adenosyl-L-methionine + tRNA guanine → S-Adenosyl-homocysteine + tRNA containing N7-methylguanine  (cytosol)
   Genes: trmB

190. Dolichyl-phosphate-D-mannose:protein O-D-mannosyltransferase, EC 2.4.1.109
   Protein serine + Dolichyl phosphate D-mannose ⇌ H+ + Dolichyl phosphate + O-D-Mannosylprotein  (cytosol)
   Genes: CEY17_RS04830

191. Methyltransferase, EC 2.1.1.-
   S-Adenosyl-L-methionine + Tetrahydropteroyltri-L-glutamate → S-Adenosyl-homocysteine + H+ + 5-Methyltetrahydropteroyltri-L-glutamate  (cytosol)
   Genes: metE or metH

192. 4-Cresol,NADPH:oxogen oxidoreductase (2-hydroxylating), EC 1.14.13.7
   NADPH + O2 + H+ + p-Cresol → H2O + NADP + 4-Methylcatechol  (cytosol)
   Genes: CEY17_RS13710

193. 2-octaprenyl-6-methoxyphenol hydroxylase
   O2 + 2-Octaprenyl-6-methoxyphenol → H2O + 2-Octaprenyl-6-methoxy-1,4-benzoquinone  (cytosol)

194. 4-hydroxy-benzyl-alcohol dehydrogenase（https://doi.org/10.1016/j.jbiotec.2014.01.017）
   NAD + 4-Hydroxy-benzylalcohol ⇌ NADH + H+ + p-Hydroxybenzaldehyde  (cytosol)
   Genes: CEY17_RS03070

195. caffeoyl-coa lyase(10.1007/s00253-015-7165-1)
   H2O + H+ + Caffeoyl-CoA ⇌ 3,4-dihydroxyphenyl-beta-hydroxypropionyl-coa  (cytosol)
   Genes: CEY17_RS01695

196. 3,4-dihydroxyphenyl-beta-hydroxypropionyl-coa lyase(10.1007/s00253-015-7165-1)
   3,4-dihydroxyphenyl-beta-hydroxypropionyl-coa ⇌ Acetyl-CoA + Protocatechuatealdehyde  (cytosol)
   Genes: CEY17_RS01680 and CEY17_RS01690

197. biomass module
   0.12386 Acetyl-CoA + 0.099086 S-Adenosyl-L-methionine + 0.000887 BIOT + 0.099086 Chorismate + 0.074314 CoA + 0.013872 Malonyl-CoA + 0.79269 NAD + 0.019817 NADH + 0.049543 NADP + 0.14863 NADPH + 0.099086 Pyridoxal phosphate + 0.043598 Succinyl-CoA + 0.024558 Bactoprenyl diphosphate → soluble_pool  (cytosol)

198. Acetyl-CoA:maltose O-acetyltransferase, EC 2.3.1.79
   Acetyl-CoA + Maltose → CoA + Acetyl-maltose  (cytosol)
   Genes: CEY17_RS00860

199. Acetyl-CoA:chloramphenicol O3-acetyltransferase, EC 2.3.1.28
   Acetyl-CoA + Chloramphenicol ⇌ CoA + Chloramphenicol 3-acetate  (cytosol)
   Genes: CEY17_RS04570

200. Acetyl-CoA:ribosomal-protein-L-alanine N-acetyltransferase, EC 2.3.1.128
   Acetyl-CoA + Ribosomal-protein L-alanine → CoA + H+ + Ribosomal-protein N-acetyl-L-alanine  (cytosol)
   Genes: rimI

201. Acetyl-CoA:maltose O-acetyltransferase, EC 2.3.1.79
   Acetyl-CoA + alpha-Maltose → CoA + Acetyl-maltose  (cytosol)
   Genes: CEY17_RS00860

202. CoA Transferase, CTF
   Acetyl-CoA + Succinate → Succinyl-CoA + Acetate  (cytosol)
   Genes: CEY17_RS13130

203. protocatechualdehyde dehydrogenase(10.1007/s00253-015-7165-1)
   H2O + NAD + Protocatechuatealdehyde ⇌ NADH + Protocatechuate  (cytosol)
   Genes: CEY17_RS01685

204. methionyl aminopeptidase
   H2O + gly-pro-L → Glycine + L-Proline  (cytosol)
   Genes: map or map or CEY17_RS10820 or CEY17_RS08660 or pepN or CEY17_RS01955

205. aminopeptidase, EC 3.4.13.18
   H2O + Ala-Leu → L-Alanine + L-Leucine  (cytosol)
   Genes: map or map or CEY17_RS10820 or CEY17_RS08660 or CEY17_RS01955 or pepN

206. (3R)-3-Hydroxypalmitoyl-[acyl-carrier-protein] hydro-lyase
   2 H+ + R-3-hydroxypalmitoyl-acyl-carrierprotein- ⇌ H2O + Hexadecenoyl-ACP  (cytosol)

207. sn-glycerol-1-phosphate phosphohydrolase, EC 3.1.3.21
   H2O + DL-Glyceryl 1-phosphate → Phosphate + Glycerol  (cytosol)
   Genes: CEY17_RS07590

208. 11beta,21-dihydroxy-5beta-pregnane-3,20-dione:NADP+4,5-oxidoreductase, EC 1.3.1.3
   NADP + 5beta-Pregnane-11beta,21-diol-3,20-dione ⇌ NADPH + H+ + Corticosterone  (cytosol)
   Genes: CEY17_RS15880

209. alpha-D-Glucose-1-phosphate:alpha-D-glucose-1-phosphate 4-alpha-D-glucosyltransferase (dephosphorylating), EC 2.4.1.139
   2 Phosphate + alpha-Maltose → H2O + 2 Glucose-1-phosphate  (cytosol)

210. R06185, EC 2.4.1.1
   Phosphate + Dextrin → Glucose-1-phosphate + Amylose  (cytosol)
   Genes: malP

211. CTP:tRNA cytidylyltransferase, EC 2.7.7.72
   CTP + tRNA with a 3' cytidine → PPi + H+ + tRNA with a 3' CC  (cytosol)
   Genes: CEY17_RS16025

212. ATP:tRNA adenylyltransferase, EC 2.7.7.72
   ATP + tRNA with a 3' CC → PPi + H+ + tRNA with a 3' CCA end  (cytosol)
   Genes: CEY17_RS16025

213. UDP-N-acetyl-D-glucosamine:1D-myo-inositol 3-phosphate alpha-D-glycosyltransferase, EC 2.4.1.250
   UDP-N-acetylglucosamine + Inositol 3-phosphate ⇌ UDP + (1R,2S,3S,4R,5R,6S)-3-[(2-acetamido-2-deoxy-alpha-D-glucopyranosyl)oxy]-2,4,5,6-tetrahydroxycyclohexyl phosphate  (cytosol)
   Genes: mshA

214. fluoroacetyl-CoA hydrolase, EC 3.1.2.29
   H2O + Fluoroacetyl-CoA → CoA + H+ + HFA  (cytosol)
   Genes: CEY17_RS02595

215. reduced coenzyme F420:NADP+ oxidoreductase, EC 1.5.1.40
   NADP + Reduced coenzyme F420 ⇌ NADPH + 2 H+ + Coenzyme F420  (cytosol)
   Genes: CEY17_RS06830 or CEY17_RS14500

216. RXN-11000
   ATP + 3 3-[(5-aminopentyl)hydroxycarbamoyl] propanoate → H2O + ADP + Phosphate + H+ + deferrioxamine G  (cytosol)

217. propionyl-coA synthase
   ATP + NADPH + CoA + Hydracrylic acid → H2O + NADP + PPi + AMP + Propionyl-CoA  (cytosol)

218. RXN0-2945, EC 1.16.3.-
   O2 + 4 H+ + 4 COPPER (I) ION → 2 H2O + 4 Cu2+  (cytosol)

219. biomass module
   0.54282 Ca2+ + 0.54282 Cl- + 0.002624 Co2+ + 0.073913 Cu2+ + 0.70023 Fe2+ + 0.81422 fe3 + 20.3556 K+ + 0.90469 Mg + 0.072104 Mn2+ + 0.033655 Ni2+ + 0.45235 Sulfate + 0.035554 Zn2+ → ions  (cytosol)

220. Glycolate Oxidase, EC 1.1.3.15
   0.5 O2 + Glycolate → H2O + Glyoxalate  (cytosol)

221. Sulfite Oxidase, EC 1.8.3.1
   0.5 O2 + Sulfite → Sulfate + H+  (cytosol)

222. 4-hydroxy-3-methylbut-2-enyl diphosphate reductase, EC 1.17.1.2
   NADPH + (E)-4-hydroxy-3-methylbut 2-en-1-yl diphosphate → H2O + NADP + H+ + Isopentenyldiphosphate  (cytosol)

223. (E)-octaprenyl-diphosphate:isopentenyl-diphosphate octaprenyltranstransferase, EC 2.5.1.-
   Isopentenyldiphosphate + Farnesylfarnesylgeraniol → PPi + H+ + Solanesyl diphosphate  (cytosol)
   Genes: CEY17_RS02675

224. rxn12008, EC 2.1.1.64
   Isopentenyldiphosphate + all-trans-Heptaprenyl diphosphate → PPi + H+ + Farnesylfarnesylgeraniol  (cytosol)
   Genes: CEY17_RS02675

225. hisF(10.1111/1751-7915.12055)
   NH3 + phosphoribulosylformimino-AICAR-phosphate → H2O + H+ + D-erythro-imidazol-glycerol-phosphate + AICAR  (cytosol)
   Genes: hisF

226. FAD:NAD+ oxidoreductase(https://doi.org/10.1016/j.ymben.2016.07.009)
   NADH + FAD + H+ → NAD + FADH2  (cytosol)
   Genes: CEY17_RS14850 or CEY17_RS05670

227. FAD:NADP+ oxidoreductase(https://doi.org/10.1016/j.ymben.2016.07.009)
   NADPH + FAD + H+ → NADP + FADH2  (cytosol)
   Genes: CEY17_RS14850 or CEY17_RS05670

228. FADH2 to FAD(https://doi.org/10.1016/j.ymben.2016.07.009)
   FADH2 + O2 → FAD + H2O2  (cytosol)
   Genes: CEY17_RS14850 or CEY17_RS05670

229. FMNH2 to FMN(https://doi.org/10.1016/j.ymben.2016.07.009)
   FMNH2 + O2 → FMN + H2O2  (cytosol)
   Genes: CEY17_RS14850 or CEY17_RS05670

230. D-Lactate dehydrogenase (menaquinone), EC 1.1.2.3
   D-Lactate + Menaquinone 8 → Pyruvate + Menaquinol 8  (cytosol)
   Genes: CEY17_RS14880 or dld

231. reduced-riboflavin to riboflavin(https://doi.org/10.1016/j.ymben.2016.07.009)
   2 Reduced riboflavin + 3 O2 → 2 Riboflavin + 3 H2O2  (cytosol)
   Genes: CEY17_RS14850

232. S-(hydroxymethyl)mycothiol:NAD+ oxidoreductase(doi: 10.1128/AEM.02705-13)
   H2O + NAD + (1S,2R,3R,4S,5S,6R)-2,3,4,5,6-pentahydroxycyclohexyl 2-{[N-acetyl-S-(hydroxymethyl)-L-cysteinyl]amino}-2-deoxy-alpha-D-glucopyranoside → NADH + Formate + 2 H+ + Mycothiol  (cytosol)

233. formaldehyde:NAD+ oxidoreductase (mycothiol-formylating), EC 1.2.1.-
   NAD + Formaldehyde + Mycothiol → NADH + H+ + S-Formylmycothiol  (cytosol)

234. Synthesis of spa1(https://doi.org/10.1038/s41589-023-01489-x)
   99 L-Alanyl-tRNA + 41 L-Arginyl-tRNA + 54 Asn-tRNA(Asn) + 87 L-Aspartyl-tRNA(Asp) + 14 L-Cysteinyl-tRNA(Cys) + 45 Gln-tRNA(Gln) + 80 L-Glutamyl-tRNA-Glu + 115 Glycyl-tRNA(Gly) + 7 L-Histidyl-tRNA(His) + 42 L-Isoleucyl-tRNA(Ile) + 75 L-Leucyl-tRNA + 32 L-Lysyl-tRNA + 8 L-Methionyl-tRNA + 37 L-Phenylalanyl-tRNA(Phe) + 47 L-Prolyl-tRNA(Pro) + 93 L-Seryl-tRNA(Ser) + 102 L-Threonyl-tRNA(Thr) + 20 L-Tryptophanyl-tRNA(Trp) + 28 L-Tyrosyl-tRNA(Tyr) + 85 L-Valyl-tRNA(Val) + 2222 ADP → Spa1 + 99 tRNA(Ala) + 41 tRNA(Arg) + 54 tRNA(Asn) + 87 tRNA(Asp) + 14 tRNA(Cys) + 45 tRNA(Gln) + 80 tRNA-Glu + 115 tRNA(Gly) + 7 tRNA(His) + 42 tRNA(Ile) + 75 tRNA(Leu) + 32 tRNA(Lys) + 8 tRNA(Met) + 37 tRNA(Phe) + 47 tRNA(Pro) + 93 tRNA(Ser) + 102 tRNA(Thr) + 20 tRNA(Trp) + 28 tRNA(Tyr) + 85 tRNA(Val) + 2222 GDP + 2222 Phosphate  (cytosol)
   Genes: CEY17_RS01465_protein

235. covalently linked pili (CLP) biosynthetic(https://doi.org/10.1038/s41589-023-01489-x)
   Spa1 + 250 Spa2 + Spa3 → CLP  (cytosol)
   Genes: CEY17_RS01475 and CEY17_RS01480

236. Synthesis of spa2(https://doi.org/10.1038/s41589-023-01489-x)
   53 L-Alanyl-tRNA + 10 L-Arginyl-tRNA + 30 Asn-tRNA(Asn) + 30 L-Aspartyl-tRNA(Asp) + 4 L-Cysteinyl-tRNA(Cys) + 18 Gln-tRNA(Gln) + 30 L-Glutamyl-tRNA-Glu + 59 Glycyl-tRNA(Gly) + 5 L-Histidyl-tRNA(His) + 18 L-Isoleucyl-tRNA(Ile) + 34 L-Leucyl-tRNA + 17 L-Lysyl-tRNA + 6 L-Methionyl-tRNA + 10 L-Phenylalanyl-tRNA(Phe) + 32 L-Prolyl-tRNA(Pro) + 27 L-Seryl-tRNA(Ser) + 54 L-Threonyl-tRNA(Thr) + 9 L-Tryptophanyl-tRNA(Trp) + 16 L-Tyrosyl-tRNA(Tyr) + 47 L-Valyl-tRNA(Val) + 1018 ADP → Spa2 + 53 tRNA(Ala) + 10 tRNA(Arg) + 30 tRNA(Asn) + 30 tRNA(Asp) + 4 tRNA(Cys) + 18 tRNA(Gln) + 30 tRNA-Glu + 59 tRNA(Gly) + 5 tRNA(His) + 18 tRNA(Ile) + 34 tRNA(Leu) + 17 tRNA(Lys) + 6 tRNA(Met) + 10 tRNA(Phe) + 32 tRNA(Pro) + 27 tRNA(Ser) + 54 tRNA(Thr) + 9 tRNA(Trp) + 16 tRNA(Tyr) + 47 tRNA(Val) + 1018 GDP + 1018 Phosphate  (cytosol)
   Genes: CEY17_RS01470_protein

237. Synthesis of spa3(https://doi.org/10.1038/s41589-023-01489-x)
   21 L-Alanyl-tRNA + 10 L-Arginyl-tRNA + 11 Asn-tRNA(Asn) + 14 L-Aspartyl-tRNA(Asp) + 2 L-Cysteinyl-tRNA(Cys) + 10 Gln-tRNA(Gln) + 14 L-Glutamyl-tRNA-Glu + 20 Glycyl-tRNA(Gly) + 2 L-Histidyl-tRNA(His) + 17 L-Isoleucyl-tRNA(Ile) + 24 L-Leucyl-tRNA + 12 L-Lysyl-tRNA + 3 L-Methionyl-tRNA + 9 L-Phenylalanyl-tRNA(Phe) + 26 L-Prolyl-tRNA(Pro) + 24 L-Seryl-tRNA(Ser) + 29 L-Threonyl-tRNA(Thr) + 3 L-Tryptophanyl-tRNA(Trp) + 3 L-Tyrosyl-tRNA(Tyr) + 20 L-Valyl-tRNA(Val) + 548 ADP → Spa3 + 21 tRNA(Ala) + 10 tRNA(Arg) + 11 tRNA(Asn) + 14 tRNA(Asp) + 2 tRNA(Cys) + 10 tRNA(Gln) + 14 tRNA-Glu + 20 tRNA(Gly) + 2 tRNA(His) + 17 tRNA(Ile) + 24 tRNA(Leu) + 12 tRNA(Lys) + 3 tRNA(Met) + 9 tRNA(Phe) + 26 tRNA(Pro) + 24 tRNA(Ser) + 29 tRNA(Thr) + 3 tRNA(Trp) + 3 tRNA(Tyr) + 20 tRNA(Val) + 548 GDP + 548 Phosphate  (cytosol)
   Genes: CEY17_RS01485_protein

238. butanoyl-CoA:carbon-dioxide ligase (ADP-forming), EC 6.4.1.3
   ATP + Butyryl-CoA + H2CO3 → ADP + Phosphate + H+ + Ethylmalonyl-CoA  (cytosol)
   Genes: CEY17_RS03835 and CEY17_RS03870 and CEY17_RS03875

239. (S)-ethylmalonyl-CoA carboxy-lyase (butanoyl-CoA-forming), EC 4.1.1.94
   H+ + Ethylmalonyl-CoA → CO2 + Butyryl-CoA  (cytosol)